LPL_RA2 (Devlin-Moyer/macaw): Drug metabolism - cytochrome P450
Organism: Lactiplantibacillus plantarum WCFS1
6 reactions and 5 genes.

reaction | equation | compartment | EC | gene rule | PMID
R08281: alcophosphamide:NAD+ oxidoreductase | NADH + H+ + Aldophosphamide => NAD+ + Alcophosphamide | system | 1.1.1.1 | lp_1665 or lp_0082 or lp_1939 or lp_0111 | -
R08282: carboxyphosphamide:NAD+ oxidoreductase | H2O + NAD+ + Aldophosphamide => NADH + H+ + Carboxyphosphamide | system | 1.2.1.5 | lp_0047 | -
R08283: carboxyphosphamide:NADP+ oxidoreductase | H2O + NADP+ + Aldophosphamide => NADPH + H+ + Carboxyphosphamide | system | 1.2.1.5 | lp_0047 | -
R08306: 2-phenyl-1,3-propanediol monocarbamate:NAD+ oxidoreductase | NAD+ + 2-Phenyl-1,3-propanediol monocarbamate => NADH + H+ + 3-Carbamoyl-2-phenylpropionaldehyde | system | 1.1.1.1 | lp_1665 or lp_0082 or lp_1939 or lp_0111 | -
R08307: 3-carbamoyl-2-phenylpropionaldehyde:NAD+ oxidoreductase | H2O + NAD+ + 3-Carbamoyl-2-phenylpropionaldehyde => NADH + H+ + 3-Carbamoyl-2-phenylpropionic acid | system | 1.2.1.5 | lp_0047 | -
R08310: 4-hydroxy-5-phenyltetrahydro-1,3-oxazin-2-one:NAD+ oxidoreductase | NAD+ + 4-Hydroxy-5-phenyltetrahydro-1,3-oxazin-2-one => NADH + H+ + 5-Phenyl-1,3-oxazinane-2,4-dione | system | 1.1.1.1 | lp_1665 or lp_0082 or lp_1939 or lp_0111 | -

Genes: lp_1665, lp_0082, lp_1939, lp_0111, lp_0047